adenosylcobinamideGDP salvage from cobinamide II in Flavonifractor plautii
Subsystem of YL31 (AGStecher/OMM12-Resource), a genome-scale metabolic model of Flavonifractor plautii. It holds 6 reactions and 2 genes.

1. ATP:cob(I)yrinic acid-a,c-diamide Cobeta-adenosyltransferase (rxn03535_c0), EC 2.5.1.17
   ATP + Cob(I)yrinate diamide <-> Triphosphate + Adenosyl cobyrinate diamide  (cytosol)
   Genes: QQR05617_1

2. ATP:cobinamide Cobeta-adenosyltransferase (rxn05029_c0), EC 2.5.1.17
   ATP + Cobinamide <-> Triphosphate + Adenosyl cobinamide  (cytosol)
   Genes: QQR05617_1

3. ATP:cob(I)alamin Co-beta-adenosyltransferase (rxn08194_c0), EC 2.5.1.17
   ATP + Cbl <-> Triphosphate + Calomide  (cytosol)
   Genes: QQR05617_1

4. adenosylcobyric acid:(R)-1-aminopropan-2-yl phosphate ligase (rxn04384_c0), EC 6.3.1.10
   ATP + Adenosylcobyric acid + (R)-1-Aminopropan-2-yl phosphate -> Phosphate + H+ + ADP + Adenosyl cobinamide phosphate  (cytosol)
   Genes: QQR06928_1

5. adenosylcobyric acid:(R)-1-aminopropan-2-ol ligase (ADP-forming) (rxn05054_c0), EC 6.3.1.10
   ATP + 1-Aminopropan-2-ol + Adenosylcobyric acid -> Phosphate + H+ + ADP + Adenosyl cobinamide  (cytosol)
   Genes: QQR06928_1

6. cob(I)alamin adenosyltransferase (rxn10091_c0), EC 2.5.1.17
   H2O + ATP + Cbl -> PPi + Phosphate + H+ + Calomide  (cytosol)
   Genes: QQR05617_1

Genes: QQR05617_1, QQR06928_1